Pathway: Carbapenem biosynthesis - Pandoraea sp. XY-2
KEGG pathway pand00332
Organism: Pandoraea sp. XY-2 (Prokaryotes > Bacteria > Betaproteobacteria > Pandoraea)
Projected from a reference pathway through KEGG orthologs, so not all of it need apply to this organism.
Class: Metabolism > Biosynthesis of other secondary metabolites

[Reactions]
L-Glutamate => L-Glutamyl 5-phosphate. ATP + L-Glutamate <=> ADP + L-Glutamyl 5-phosphate (R00239, EC 2.7.2.11). Catalysed by glutamate 5-kinase: DRB87_19990.
L-Glutamyl 5-phosphate => L-Glutamate 5-semialdehyde. L-Glutamate 5-semialdehyde + Orthophosphate + NADP+ <=> L-Glutamyl 5-phosphate + NADPH + H+ (R03313, EC 1.2.1.41). Catalysed by glutamate-5-semialdehyde dehydrogenase: DRB87_19730.
